One subsystem of Bacillota_E_sp_3 (MetabioinfomicsLab/Sanguineti_2025_code), a genome-scale metabolic model of an organism or community that the file does not name: 16 reactions and 8 genes.

1. 2,5-dioxopentanoate:NADP+ 5-oxidoreductase, EC 1.2.1.3, 1.1.1.70
   H2O + NADP + 2,5-Dioxopentanoate ⇌ 2 H+ + NADPH + 2-Oxoglutarate  (cytosol)
   Genes: mca_mca_bin_173119_contig_106599_1041_2027

2. L-Glutamate:NADP+ oxidoreductase (deaminating), EC 1.4.1.4
   H2O + NADP + L-Glutamate ⇌ H+ + NADPH + NH3 + 2-Oxoglutarate  (cytosol)
   Genes: mca_mca_bin_173119_contig_25002_226_1383

3. L-Aspartate:2-oxoglutarate aminotransferase, EC 2.6.1.1
   2-Oxoglutarate + L-Aspartate ⇌ Oxaloacetate + L-Glutamate  (cytosol)
   Genes: mca_mca_bin_173119_contig_78321_2739_1567

4. L-Phenylalanine:2-oxoglutarate aminotransferase, EC 2.6.1.1
   2-Oxoglutarate + L-Phenylalanine ⇌ L-Glutamate + Phenylpyruvate  (cytosol)
   Genes: mca_mca_bin_173119_contig_78321_2739_1567

5. L-Tyrosine:2-oxoglutarate aminotransferase, EC 2.6.1.1
   2-Oxoglutarate + L-Tyrosine ⇌ L-Glutamate + p-hydroxyphenylpyruvate  (cytosol)
   Genes: mca_mca_bin_173119_contig_78321_2739_1567

6. L-Cysteine:2-oxoglutarate aminotransferase, EC 2.6.1.1
   2-Oxoglutarate + L-Cysteine ⇌ L-Glutamate + Mercaptopyruvate  (cytosol)
   Genes: mca_mca_bin_173119_contig_78321_2739_1567

7. L-Cysteate:2-oxoglutarate aminotransferase, EC 2.6.1.1
   2-Oxoglutarate + L-Cysteate ⇌ L-Glutamate + 3-Sulfopyruvate  (cytosol)
   Genes: mca_mca_bin_173119_contig_78321_2739_1567

8. 3-Sulfino-L-alanine:2-oxoglutarate aminotransferase, EC 2.6.1.1
   2-Oxoglutarate + 3-Sulfinoalanine ⇌ L-Glutamate + 3-Sulfinopyruvate  (cytosol)
   Genes: mca_mca_bin_173119_contig_78321_2739_1567

9. L-erythro-4-Hydroxyglutamate:2-oxoglutarate aminotransferase, EC 2.6.1.1
   2-Oxoglutarate + (2S,4R)-2-amino-4-hydroxypentanedioate ⇌ L-Glutamate + (2R)-2-hydroxy-4-oxopentanedioate  (cytosol)
   Genes: mca_mca_bin_173119_contig_78321_2739_1567

10. D-4-Hydroxy-2-oxoglutarate glyoxylate-lyase, EC 4.1.1.3, 7.2.4.2, 4.1.1.112
   (2R)-2-hydroxy-4-oxopentanedioate ⇌ Pyruvate + Glyoxalate  (cytosol)
   Genes: mca_mca_bin_173119_contig_171993_5045_6154 or mca_mca_bin_173119_contig_95829_1366_197

11. oxaloacetate carboxy-lyase (pyruvate-forming), EC 1.1.1.40
   H+ + Oxaloacetate → CO2 + Pyruvate  (cytosol)
   Genes: mca_mca_bin_173119_contig_171993_5045_6154 or mca_mca_bin_173119_contig_95829_1366_197

12. glycine:oxygen oxidoreductase (deaminating), EC 1.4.3.19
   H2O + O2 + Glycine → NH3 + H2O2 + Glyoxalate  (cytosol)
   Genes: mca_mca_bin_173119_contig_19746_1943_795

13. methyloxaloacetate carboxy-lyase (2-oxobutanoate-forming), EC 4.1.1.3, 7.2.4.2, 4.1.1.112
   H+ + Methyloxaloacetate → CO2 + 2-Oxobutyrate  (cytosol)
   Genes: mca_mca_bin_173119_contig_171993_5045_6154 or mca_mca_bin_173119_contig_95829_1366_197

14. D-alanine:oxygen oxidoreductase (deaminating), EC 1.4.3.19
   H2O + O2 + D-Alanine → NH3 + Pyruvate + H2O2  (cytosol)
   Genes: mca_mca_bin_173119_contig_19746_1943_795

15. L-Proline:tRNA(Pro) ligase (AMP-forming), EC 6.1.1.15
   ATP + L-Proline + tRNA(Pro) ⇌ 2 H+ + AMP + PPi + L-Prolyl-tRNA(Pro)  (cytosol)
   Genes: mca_mca_bin_173119_contig_70329_22_1734

16. D-Amino acid dehydrogenase, EC 1.4.99.1
   H2O + H+ + D-Alanine + FAD → NH3 + Pyruvate + FADH2  (cytosol)
   Genes: mca_mca_bin_173119_contig_158927_761_1693

Subsystem: seed.pwy56